A KEGG organism pathway
Organism: Geobacillus thermoleovorans KCTC 3570 (Prokaryotes > Bacteria > Bacilli > Geobacillus) (part 2 of 2)
Derived from the reference map by orthology, which does not show that the pathway is active here.

Reaction sequence 15:
6. Cobalt-precorrin 4 => Cobalt-precorrin 5A. Cobalt-precorrin 4 + S-Adenosyl-L-methionine <=> Cobalt-precorrin 5A + S-Adenosyl-L-homocysteine (R05810, EC 2.1.1.271). Catalysed by precorrin-4/cobalt-precorrin-4 C11-methyltransferase: GT3570_08580.
7. Cobalt-precorrin 5A => Cobalt-precorrin 5B. Cobalt-precorrin 5A + H2O <=> Cobalt-precorrin 5B + Acetaldehyde (R07772, EC 3.7.1.12). Catalysed by cobalt-precorrin 5A hydrolase: GT3570_08575.
8. Cobalt-precorrin 5B => Cobalt-precorrin 6. Cobalt-precorrin 5B + S-Adenosyl-L-methionine <=> Cobalt-precorrin 6 + S-Adenosyl-L-homocysteine (R07773, EC 2.1.1.195). Catalysed by cobalt-precorrin-5B (C1)-methyltransferase: GT3570_08595.
9. Cobalt-precorrin 6 => Cobalt-dihydro-precorrin 6. Cobalt-precorrin 6 + NADH + H+ <=> Cobalt-dihydro-precorrin 6 + NAD+ (R05812, EC 1.3.1.106). Catalysed by precorrin-6A/cobalt-precorrin-6A reductase: GT3570_08605.
10. Cobalt-dihydro-precorrin 6 => Cobalt-precorrin 7. Cobalt-dihydro-precorrin 6 + S-Adenosyl-L-methionine <=> Cobalt-precorrin 7 + S-Adenosyl-L-homocysteine + CO2 (R07774, EC 2.1.1.196). Catalysed by precorrin-6B C5,15-methyltransferase / cobalt-precorrin-6B C5,C15-methyltransferase: GT3570_08590.
11. Cobalt-precorrin 7 => Cobalt-precorrin 8. Cobalt-precorrin 7 + S-Adenosyl-L-methionine <=> Cobalt-precorrin 8 + S-Adenosyl-L-homocysteine (R07775, EC 2.1.1.289). Catalysed by precorrin-6B C5,15-methyltransferase / cobalt-precorrin-6B C5,C15-methyltransferase: GT3570_08590.
12. Cobalt-precorrin 8 <=> Cobyrinate (R05814, EC 5.4.99.60). Catalysed by precorrin-8X/cobalt-precorrin-8 methylmutase: GT3570_08600.
13. Cobyrinate => Cob(II)yrinate a,c diamide. Cobyrinate + 2 L-Glutamine + 2 ATP + 2 H2O <=> Cob(II)yrinate a,c diamide + 2 L-Glutamate + 2 ADP + 2 Orthophosphate (R05815, EC 6.3.5.11). Catalysed by cobyrinic acid a,c-diamide synthase: GT3570_08570.

Reaction sequence 16:
1. L-Glutamate => L-Glutamyl-tRNA(Glu). tRNA(Glu) + L-Glutamate + ATP <=> L-Glutamyl-tRNA(Glu) + Diphosphate + AMP (R05578, EC 6.1.1.24). Catalysed by nondiscriminating glutamyl-tRNA synthetase: GT3570_00480.
2. L-Glutamyl-tRNA(Glu) => (S)-4-Amino-5-oxopentanoate. Reaction R04109 (GT3570_12970), as in step 1 of reaction sequence 4.
3. (S)-4-Amino-5-oxopentanoate => 5-Aminolevulinate. Reaction R02272 (GT3570_02345, GT3570_12945), as in step 2 of reaction sequence 4.
4. 5-Aminolevulinate => Porphobilinogen. Reaction R00036 (GT3570_12950), as in step 3 of reaction sequence 4.
5. Porphobilinogen => Hydroxymethylbilane. Reaction R00084 (GT3570_12960), as in step 4 of reaction sequence 4.
6. Hydroxymethylbilane => Uroporphyrinogen III. Reaction R03165 (GT3570_08735, GT3570_12955), as in step 5 of reaction sequence 4.
7. Uroporphyrinogen III => Coproporphyrinogen III. Reaction R03197 (GT3570_03180), as in step 6 of reaction sequence 4.
8. Coproporphyrinogen III => Protoporphyrinogen IX. Coproporphyrinogen III + 2 S-Adenosyl-L-methionine <=> Protoporphyrinogen IX + 2 CO2 + 2 L-Methionine + 2 5'-Deoxyadenosine (R06895, EC 1.3.98.3). Catalysed by oxygen-independent coproporphyrinogen III oxidase: GT3570_03090, GT3570_12165.
9. Protoporphyrinogen IX => Protoporphyrin. Protoporphyrinogen IX + 3 Oxygen <=> Protoporphyrin + 3 Hydrogen peroxide (R03222, EC 1.3.3.4). Catalysed by protoporphyrinogen/coproporphyrinogen III oxidase: GT3570_03190.
10. Protoporphyrin => Heme. Protoporphyrin + Fe2+ <=> Heme + 2 H+ (R00310, EC 4.98.1.1). Catalysed by protoporphyrin/coproporphyrin ferrochelatase: GT3570_03185.

Reaction sequence 17 (genes listed for only part of it):
1. Malonyl-[acyl-carrier protein] => Malonyl-[acp] methyl ester. Reaction R09543. No gene is listed for this step.
2. Malonyl-[acp] methyl ester => 3-Ketoglutaryl-[acp] methyl ester. Malonyl-[acp] methyl ester + Malonyl-[acyl-carrier protein] <=> 3-Ketoglutaryl-[acp] methyl ester + CO2 + Acyl-carrier protein (R10115, EC 2.3.1.179). Catalysed by 3-oxoacyl-[acyl-carrier-protein] synthase II: GT3570_03925.
3. 3-Ketoglutaryl-[acp] methyl ester => 3-Hydroxyglutaryl-[acp] methyl ester. 3-Ketoglutaryl-[acp] methyl ester + NADPH + H+ <=> 3-Hydroxyglutaryl-[acp] methyl ester + NADP+ (R10116, EC 1.1.1.100). Catalysed by 3-oxoacyl-[acyl-carrier protein] reductase: GT3570_04835, GT3570_05595, fabG (GT3570_06090), GT3570_07085, GT3570_07975, fabG (GT3570_13500), GT3570_13590.
4. 3-Hydroxyglutaryl-[acp] methyl ester => Enoylglutaryl-[acp] methyl ester. 3-Hydroxyglutaryl-[acp] methyl ester <=> Enoylglutaryl-[acp] methyl ester + H2O (R10117, EC 4.2.1.59). Catalysed by 3-hydroxyacyl-[acyl-carrier-protein] dehydratase: GT3570_16310.
5. Enoylglutaryl-[acp] methyl ester => Glutaryl-[acp] methyl ester. Enoylglutaryl-[acp] methyl ester + NADPH + H+ <=> Glutaryl-[acp] methyl ester + NADP+ (R10118, EC 1.3.1.10). Catalysed by enoyl-[acyl-carrier protein] reductase I: GT3570_04070.
6. Glutaryl-[acp] methyl ester => 3-Ketopimeloyl-[acp] methyl ester. Glutaryl-[acp] methyl ester + Malonyl-[acyl-carrier protein] <=> 3-Ketopimeloyl-[acp] methyl ester + CO2 + Acyl-carrier protein (R10119, EC 2.3.1.179). Catalysed by 3-oxoacyl-[acyl-carrier-protein] synthase II: GT3570_03925.
7. 3-Ketopimeloyl-[acp] methyl ester => 3-Hydroxypimeloyl-[acp] methyl ester. 3-Ketopimeloyl-[acp] methyl ester + NADPH + H+ <=> 3-Hydroxypimeloyl-[acp] methyl ester + NADP+ (R10120, EC 1.1.1.100). Catalysed by 3-oxoacyl-[acyl-carrier protein] reductase: GT3570_04835, GT3570_05595, fabG, GT3570_07085, GT3570_07975, GT3570_13590.
8. 3-Hydroxypimeloyl-[acp] methyl ester => Enoylpimeloyl-[acp] methyl ester. 3-Hydroxypimeloyl-[acp] methyl ester <=> Enoylpimeloyl-[acp] methyl ester + H2O (R10121, EC 4.2.1.59). Catalysed by 3-hydroxyacyl-[acyl-carrier-protein] dehydratase: GT3570_16310.
9. Enoylpimeloyl-[acp] methyl ester => Pimeloyl-[acyl-carrier protein] methyl ester. Enoylpimeloyl-[acp] methyl ester + NADPH + H+ <=> Pimeloyl-[acyl-carrier protein] methyl ester + NADP+ (R10122, EC 1.3.1.10). Catalysed by enoyl-[acyl-carrier protein] reductase I: GT3570_04070.
10. Pimeloyl-[acyl-carrier protein] methyl ester => Pimeloyl-[acyl-carrier protein]. Reaction R09725. No gene is listed for this step.

Reaction sequence 18 (genes listed for only part of it):
1. Sulfur-carrier protein => Adenylyl-[sulfur-carrier protein]. Sulfur-carrier protein + ATP <=> Adenylyl-[sulfur-carrier protein] + Diphosphate (R07459, EC 2.7.7.73). Catalysed by sulfur carrier protein ThiS adenylyltransferase: GT3570_03015.
2. Adenylyl-[sulfur-carrier protein] => Thiocarboxy-[sulfur-carrier protein]. [Enzyme]-S-sulfanylcysteine + Adenylyl-[sulfur-carrier protein] + Reduced acceptor <=> AMP + Thiocarboxy-[sulfur-carrier protein] + [Enzyme]-cysteine + Acceptor (R07461, EC 2.8.1.4). Catalysed by tRNA uracil 4-sulfurtransferase: GT3570_13680.
3. New starting compound: Glycine => Iminoglycine. Glycine + Oxygen <=> Iminoglycine + Hydrogen peroxide (R07463, EC 1.4.3.19). Catalysed by glycine oxidase: GT3570_03000.
4. 1-Deoxy-D-xylulose 5-phosphate + Iminoglycine + Thiocarboxy-[sulfur-carrier protein] => 2-[(2R,5Z)-2-Carboxy-4-methylthiazol-5(2H)-ylidene]ethyl phosphate. 1-Deoxy-D-xylulose 5-phosphate + Iminoglycine + Thiocarboxy-[sulfur-carrier protein] <=> 2-[(2R,5Z)-2-Carboxy-4-methylthiazol-5(2H)-ylidene]ethyl phosphate + Sulfur-carrier protein + 2 H2O (R10247, EC 2.8.1.10). Catalysed by thiazole synthase: GT3570_03010.
5. 2-[(2R,5Z)-2-Carboxy-4-methylthiazol-5(2H)-ylidene]ethyl phosphate <=> 2-(2-Carboxy-4-methylthiazol-5-yl)ethyl phosphate (R09977, EC 5.3.99.10). Catalysed by thiazole tautomerase (transcriptional regulator TenI): GT3570_02995.
6. New starting compound: Aminoimidazole ribotide => 4-Amino-2-methyl-5-(phosphooxymethyl)pyrimidine. Aminoimidazole ribotide + S-Adenosyl-L-methionine <=> 4-Amino-2-methyl-5-(phosphooxymethyl)pyrimidine + 5'-Deoxyadenosine + L-Methionine + Formate + CO (R03472, EC 4.1.99.17). Catalysed by phosphomethylpyrimidine synthase: GT3570_01845.
7. 4-Amino-2-methyl-5-(phosphooxymethyl)pyrimidine => 4-Amino-5-hydroxymethyl-2-methylpyrimidine diphosphate. ATP + 4-Amino-2-methyl-5-(phosphooxymethyl)pyrimidine <=> ADP + 4-Amino-5-hydroxymethyl-2-methylpyrimidine diphosphate (R04509, EC 2.7.4.7). Catalysed by hydroxymethylpyrimidine/phosphomethylpyrimidine kinase: GT3570_07295.
8. 4-Amino-5-hydroxymethyl-2-methylpyrimidine diphosphate + 2-(2-Carboxy-4-methylthiazol-5-yl)ethyl phosphate => Thiamin monophosphate. 4-Amino-5-hydroxymethyl-2-methylpyrimidine diphosphate + 2-(2-Carboxy-4-methylthiazol-5-yl)ethyl phosphate <=> Thiamin monophosphate + Diphosphate + CO2 (R10712, EC 2.5.1.3). Catalysed by thiamine-phosphate pyrophosphorylase: thiE (GT3570_07300).
9. Thiamin monophosphate => Thiamin diphosphate. Reaction R00617. No gene is listed for this step.

Reaction sequence 19 (genes listed for only part of it):
1. Uroporphyrinogen III => Precorrin 2. Reaction R03194 (GT3570_02040, GT3570_08555), as in step 6 of reaction sequence 5.
2. Precorrin 2 => Precorrin 3A. S-Adenosyl-L-methionine + Precorrin 2 <=> S-Adenosyl-L-homocysteine + Precorrin 3A + H+ (R03948, EC 2.1.1.130). Catalysed by precorrin-2/cobalt-factor-2 C20-methyltransferase: GT3570_08585.
3. Precorrin 3A => Precorrin 3B. Reaction R05217. No gene is listed for this step.
4. Precorrin 3B => Precorrin 4. Reaction R05180. No gene is listed for this step.
5. Precorrin 4 => Precorrin 5. S-Adenosyl-L-methionine + Precorrin 4 <=> S-Adenosyl-L-homocysteine + Precorrin 5 (R05181, EC 2.1.1.133). Catalysed by precorrin-4/cobalt-precorrin-4 C11-methyltransferase: GT3570_08580.
6. Precorrin 5 => Precorrin 6X. Reaction R05219. No gene is listed for this step.
7. Precorrin 6X => Precorrin 6Y. Precorrin 6Y + NADP+ <=> Precorrin 6X + NADPH + H+ (R05150, EC 1.3.1.54). Catalysed by precorrin-6A/cobalt-precorrin-6A reductase: GT3570_08605.
8. Precorrin 6Y => Precorrin 8X. 2 S-Adenosyl-L-methionine + Precorrin 6Y <=> 2 S-Adenosyl-L-homocysteine + Precorrin 8X + CO2 (R05149, EC 2.1.1.132). Catalysed by precorrin-6B C5,15-methyltransferase / cobalt-precorrin-6B C5,C15-methyltransferase: GT3570_08590.
9. Precorrin 8X <=> Hydrogenobyrinate (R05177, EC 5.4.99.61). Catalysed by precorrin-8X/cobalt-precorrin-8 methylmutase: GT3570_08600.
10. Hydrogenobyrinate => Hydrogenobyrinate a,c diamide. Hydrogenobyrinate + 2 L-Glutamine + 2 ATP + 2 H2O <=> Hydrogenobyrinate a,c diamide + 2 Orthophosphate + 2 L-Glutamate + 2 ADP (R05224, EC 6.3.5.9). Catalysed by cobyrinic acid a,c-diamide synthase: GT3570_08570.
11. Hydrogenobyrinate a,c diamide => Cob(II)yrinate a,c diamide. Reaction R05227. No gene is listed for this step.

Reaction sequence 20:
1. L-Glutamine => Carbamoyl phosphate. 2 ATP + L-Glutamine + HCO3- + H2O <=> 2 ADP + Orthophosphate + L-Glutamate + Carbamoyl phosphate (R00575, EC 6.3.5.5). Catalysed by carbamoyl-phosphate synthase large subunit: GT3570_03885, GT3570_05415, GT3570_15245; carbamoyl-phosphate synthase small subunit: GT3570_03880, GT3570_05410.
2. Carbamoyl phosphate => N-Carbamoyl-L-aspartate. Carbamoyl phosphate + L-Aspartate <=> Orthophosphate + N-Carbamoyl-L-aspartate (R01397, EC 2.1.3.2). Catalysed by aspartate carbamoyltransferase catalytic subunit: GT3570_05400.
3. N-Carbamoyl-L-aspartate => (S)-Dihydroorotate. (S)-Dihydroorotate + H2O <=> N-Carbamoyl-L-aspartate (R01993, EC 3.5.2.3). Catalysed by dihydroorotase: GT3570_05405.
4. (S)-Dihydroorotate => Orotate. (S)-Dihydroorotate + NAD+ <=> Orotate + H+ + NADH (R01869, EC 1.3.1.14). Catalysed by dihydroorotate dehydrogenase electron transfer subunit: GT3570_05420; dihydroorotate dehydrogenase (NAD+) catalytic subunit: GT3570_05425.
5. Orotate + 5-Phospho-alpha-D-ribose 1-diphosphate => Orotidine 5'-phosphate. Orotidine 5'-phosphate + Diphosphate <=> Orotate + 5-Phospho-alpha-D-ribose 1-diphosphate (R01870, EC 2.4.2.10). Catalysed by orotate phosphoribosyltransferase: GT3570_05435.
6. Orotidine 5'-phosphate => UMP. Orotidine 5'-phosphate <=> UMP + CO2 (R00965, EC 4.1.1.23). Catalysed by orotidine-5'-phosphate decarboxylase: GT3570_05430.

Reaction sequence 21 (genes listed for only part of it):
1. Tetrahydrofolate => 5,10-Methylenetetrahydrofolate. 5,10-Methylenetetrahydrofolate + Glycine + H2O <=> Tetrahydrofolate + L-Serine (R00945, EC 2.1.2.1). Catalysed by glycine hydroxymethyltransferase: GT3570_16535.
2. 5,10-Methylenetetrahydrofolate <=> 5,10-Methenyltetrahydrofolate. 5,10-Methylenetetrahydrofolate + NADP+ <=> 5,10-Methenyltetrahydrofolate + NADPH (R01220, EC 1.5.1.5). Catalysed by methylenetetrahydrofolate dehydrogenase (NADP+) / methenyltetrahydrofolate cyclohydrolase: GT3570_11620.
3. 5,10-Methenyltetrahydrofolate <=> 10-Formyltetrahydrofolate. 5,10-Methenyltetrahydrofolate + H2O <=> 10-Formyltetrahydrofolate + H+ (R01655, EC 3.5.4.9). Catalysed by methylenetetrahydrofolate dehydrogenase (NADP+) / methenyltetrahydrofolate cyclohydrolase: GT3570_11620.
4. 10-Formyltetrahydrofolate => Tetrahydrofolate. Reaction R00943. No gene is listed for this step.

Further reactions:
* 2-Methoxy-6-all-trans-polyprenyl-1,4-benzoquinol => 5-Methoxy-2-methyl-3-(all-trans-polyprenyl)benzene-1,4-diol. S-Adenosyl-L-methionine + 2-Methoxy-6-all-trans-polyprenyl-1,4-benzoquinol <=> S-Adenosyl-L-homocysteine + 5-Methoxy-2-methyl-3-(all-trans-polyprenyl)benzene-1,4-diol (R09737, EC 2.1.1.201). Catalysed by demethylmenaquinone methyltransferase / 2-methoxy-6-polyprenyl-1,4-benzoquinol methylase: GT3570_10530.
* L-Formylkynurenine => L-Kynurenine. L-Formylkynurenine + H2O <=> Formate + L-Kynurenine (R01959, EC 3.5.1.9). Catalysed by arylformamidase: GT3570_11130.
* D-Fructose 6-phosphate => D-Mannose 6-phosphate. D-Mannose 6-phosphate <=> D-Fructose 6-phosphate (R00772, EC 5.3.1.8). Catalysed by mannose-6-phosphate isomerase: GT3570_16980.
* D-Mannose 1-phosphate => GDP-mannose. GTP + D-Mannose 1-phosphate <=> Diphosphate + GDP-mannose (R00885, EC 2.7.7.13). Catalysed by mannose-1-phosphate guanylyltransferase: GT3570_01795.
* D-Glucose 1-phosphate => UDP-glucose. UTP + D-Glucose 1-phosphate <=> Diphosphate + UDP-glucose (R00289, EC 2.7.7.9). Catalysed by UTP--glucose-1-phosphate uridylyltransferase: GT3570_16025.
* UDP-glucose => UDP-glucuronate. UDP-glucose + H2O + 2 NAD+ <=> UDP-glucuronate + 2 NADH + 2 H+ (R00286, EC 1.1.1.22). Catalysed by UDPglucose 6-dehydrogenase: GT3570_04100, GT3570_15950.
* 2-Oxo-3-hydroxy-4-phosphobutanoate <=> O-Phospho-4-hydroxy-L-threonine. O-Phospho-4-hydroxy-L-threonine + 2-Oxoglutarate <=> 2-Oxo-3-hydroxy-4-phosphobutanoate + L-Glutamate (R05085, EC 2.6.1.52). Catalysed by phosphoserine aminotransferase: GT3570_03125.
* Thiamin monophosphate => Thiamine. Thiamin monophosphate + H2O <=> Thiamine + Orthophosphate (R02135, EC 3.1.3.1). Catalysed by alkaline phosphatase: GT3570_13230.
* Thiamine => Thiamin diphosphate. ATP + Thiamine <=> AMP + Thiamin diphosphate (R00619, EC 2.7.6.2). Catalysed by thiamine pyrophosphokinase: GT3570_05535.
* (2R)-O-Phospho-3-sulfolactate => (2R)-3-Sulfolactate. (2R)-O-Phospho-3-sulfolactate + H2O <=> (2R)-3-Sulfolactate + Orthophosphate (R05789, EC 3.1.3.71). Catalysed by 2-phosphosulfolactate phosphatase: GT3570_04870.
* 3-Aminopropanal => beta-Alanine. 3-Aminopropanal + NAD+ + H2O <=> beta-Alanine + NADH + H+ (R00904, EC 1.2.1.3). Catalysed by aldehyde dehydrogenase (NAD+): GT3570_01010, GT3570_09505.
* 8-Amino-7-(carboxyamino)nonanoate => Dethiobiotin. 8-Amino-7-(carboxyamino)nonanoate + ATP <=> Dethiobiotin + ADP + Orthophosphate (R12934, EC 6.3.3.3). Catalysed by dethiobiotin synthetase: GT3570_14715.
* [Lipoyl-carrier protein E2]-N6-octanoyl-L-lysine => Enzyme N6-(dihydrolipoyl)lysine. [Lipoyl-carrier protein E2]-N6-octanoyl-L-lysine + [Fe-S] cluster scaffold protein carrying a [4Fe-4S]2+ cluster + 2 S-Adenosyl-L-methionine + 2 Reduced [2Fe-2S] ferredoxin + 8 H+ <=> Enzyme N6-(dihydrolipoyl)lysine + [Fe-S] cluster scaffold protein + 2 Hydrogen sulfide + 4 Fe2+ + 2 L-Methionine + 2 5'-Deoxyadenosine + 2 Oxidized [2Fe-2S] ferredoxin (R12423, EC 2.8.1.8). Catalysed by lipoyl synthase: GT3570_14530.
* Fe-coproporphyrin III => Heme. Fe-coproporphyrin III + 2 S-Adenosyl-L-methionine <=> Heme + 2 CO2 + 2 5'-Deoxyadenosine + 2 L-Methionine (R12002, EC 1.3.98.6). Catalysed by AdoMet-dependent heme synthase: GT3570_03690.
* D-Ribose 5-phosphate + D-Glyceraldehyde 3-phosphate + L-Glutamine => Pyridoxal phosphate. D-Ribose 5-phosphate + D-Glyceraldehyde 3-phosphate + L-Glutamine <=> Pyridoxal phosphate + L-Glutamate + 3 H2O + Orthophosphate (R10089, EC 4.3.3.6). Catalysed by pyridoxal 5'-phosphate synthase pdxS subunit: GT3570_17235; pyridoxal 5'-phosphate synthase pdxT subunit: GT3570_17240.
* 4-Amino-4-deoxychorismate => 4-Aminobenzoate. 4-Amino-4-deoxychorismate <=> 4-Aminobenzoate + Pyruvate (R05553, EC 4.1.3.38). Catalysed by 4-amino-4-deoxychorismate lyase: GT3570_00345.
* Heme => Heme O. Heme + H2O + trans,trans-Farnesyl diphosphate <=> Heme O + Diphosphate (R07411, EC 2.5.1.141). Catalysed by heme o synthase: GT3570_05100.
* Heme O => Heme A. Heme O + H2O + 2 Acceptor <=> Heme A + 2 Reduced acceptor (R07412, EC 1.17.99.9). Catalysed by heme a synthase: GT3570_05095.
* GTP => 7,8-Dihydroneopterin 3'-triphosphate. GTP + H2O <=> 7,8-Dihydroneopterin 3'-triphosphate + Formate (R00424, EC 3.5.4.16). Catalysed by GTP cyclohydrolase IA: GT3570_10545.
* 7,8-Dihydroneopterin 3'-triphosphate => 6-Pyruvoyltetrahydropterin. 7,8-Dihydroneopterin 3'-triphosphate <=> 6-Pyruvoyltetrahydropterin + Triphosphate (R04286, EC 4.2.3.12). Catalysed by 6-pyruvoyltetrahydropterin/6-carboxytetrahydropterin synthase: GT3570_04715, GT3570_07080.
* 4-Methyl-5-(2-phosphooxyethyl)thiazole + 4-Amino-5-hydroxymethyl-2-methylpyrimidine diphosphate => Thiamin monophosphate. 4-Amino-5-hydroxymethyl-2-methylpyrimidine diphosphate + 4-Methyl-5-(2-phosphooxyethyl)thiazole <=> Diphosphate + Thiamin monophosphate (R03223, EC 2.5.1.3). Catalysed by thiamine-phosphate pyrophosphorylase: thiE.
* NAD+ => NADP+. ATP + NAD+ <=> ADP + NADP+ (R00104, EC 2.7.1.23). Catalysed by NAD+ kinase: ppnK (GT3570_04050), ppnK (GT3570_13665).
* Dihydrofolate <=> Folate. Dihydrofolate + NAD+ <=> Folate + NADH + H+ (R02235, EC 1.5.1.3). Catalysed by dihydrofolate reductase: GT3570_08485.
* Folate => Tetrahydrofolate. Tetrahydrofolate + 2 NAD+ <=> Folate + 2 NADH + 2 H+ (R00937, EC 1.5.1.3). Catalysed by dihydrofolate reductase: GT3570_08485.
* Tetrahydrofolate <=> THF-L-glutamate. ATP + Tetrahydrofolate + L-Glutamate <=> ADP + Orthophosphate + THF-L-glutamate (R00942, EC 6.3.2.17). Catalysed by dihydrofolate synthase / folylpolyglutamate synthase: GT3570_12920.
* Folate => Tetrahydrofolate. Tetrahydrofolate + 2 NADP+ <=> Folate + 2 NADPH + 2 H+ (R00940, EC 1.5.1.3). Catalysed by dihydrofolate reductase: GT3570_08485.
* Dihydrofolate <=> Folate. Dihydrofolate + NADP+ <=> Folate + NADPH + H+ (R02236, EC 1.5.1.3). Catalysed by dihydrofolate reductase: GT3570_08485.
* UDP-glucuronate <=> UDP-D-galacturonate (R01385, EC 5.1.3.6). Catalysed by UDP-glucuronate 4-epimerase: GT3570_13145.
* Thiamine => 5-(2-Hydroxyethyl)-4-methylthiazole + 4-Amino-5-hydroxymethyl-2-methylpyrimidine. Thiamine + H2O <=> 4-Amino-5-hydroxymethyl-2-methylpyrimidine + 5-(2-Hydroxyethyl)-4-methylthiazole + H+ (R02133, EC 3.5.99.2). Catalysed by thiaminase (transcriptional activator TenA): GT3570_02975.
* 4-Amino-5-hydroxymethyl-2-methylpyrimidine => 4-Amino-2-methyl-5-(phosphooxymethyl)pyrimidine. ATP + 4-Amino-5-hydroxymethyl-2-methylpyrimidine <=> ADP + 4-Amino-2-methyl-5-(phosphooxymethyl)pyrimidine (R03471, EC 2.7.1.49). Catalysed by hydroxymethylpyrimidine/phosphomethylpyrimidine kinase: GT3570_07295.
* 5-(2-Hydroxyethyl)-4-methylthiazole => 4-Methyl-5-(2-phosphooxyethyl)thiazole. ATP + 5-(2-Hydroxyethyl)-4-methylthiazole <=> ADP + 4-Methyl-5-(2-phosphooxyethyl)thiazole (R04448, EC 2.7.1.50). Catalysed by hydroxyethylthiazole kinase: GT3570_07290.
* Enzyme N6-(dihydrolipoyl)lysine <=> Enzyme N6-(lipoyl)lysine. Enzyme N6-(dihydrolipoyl)lysine + NAD+ <=> Enzyme N6-(lipoyl)lysine + NADH + H+ (R07618, EC 1.8.1.4). Catalysed by dihydrolipoyl dehydrogenase: GT3570_05005, GT3570_11290.
* Pyridoxal <=> Pyridoxal phosphate. ATP + Pyridoxal <=> ADP + Pyridoxal phosphate (R00174, EC 2.7.1.35). Catalysed by pyridoxine kinase: GT3570_16905.
* L-Methionine => S-Adenosyl-L-methionine. Orthophosphate + Diphosphate + S-Adenosyl-L-methionine <=> ATP + L-Methionine + H2O (R00177, EC 2.5.1.6). Catalysed by S-adenosylmethionine synthetase: GT3570_13935.
* Nicotinate => Nicotinate D-ribonucleotide. Nicotinate D-ribonucleotide + Diphosphate + ADP + Orthophosphate <=> Nicotinate + 5-Phospho-alpha-D-ribose 1-diphosphate + ATP + H2O + H+ (R01724, EC 6.3.4.21). Catalysed by nicotinate phosphoribosyltransferase: GT3570_08665.
* Cob(I)alamin => Cobamide coenzyme. ATP + Cob(I)alamin <=> Triphosphate + Cobamide coenzyme (R01492, EC 2.5.1.17). Catalysed by cob(I)alamin adenosyltransferase: GT3570_10750; cob(I)alamin adenosyltransferase: GT3570_08550.
* Pyridoxine <=> Pyridoxine phosphate. ATP + Pyridoxine <=> ADP + Pyridoxine phosphate (R01909, EC 2.7.1.35). Catalysed by pyridoxine kinase: GT3570_16905.
* L-Cysteine => [Enzyme]-S-sulfanylcysteine. [Enzyme]-cysteine + L-Cysteine <=> [Enzyme]-S-sulfanylcysteine + L-Alanine (R07460, EC 2.8.1.7). Catalysed by cysteine desulfurase: GT3570_09975, GT3570_12555, GT3570_12745, GT3570_13685.
* Reduced FMN => Dimethylbenzimidazole. Reduced FMN + Oxygen <=> Dimethylbenzimidazole + D-Erythrose 4-phosphate + H2O (R09083, EC 1.13.11.79). Catalysed by 5,6-dimethylbenzimidazole synthase: GT3570_02370.
* 7,8-Dihydrobiopterin => Tetrahydrobiopterin. Tetrahydrobiopterin + NADP+ <=> 7,8-Dihydrobiopterin + NADPH + H+ (R11765, EC 1.5.1.3). Catalysed by dihydrofolate reductase: GT3570_08485.
* THF-polyglutamate <=> THF-polyglutamate. ATP + THF-polyglutamate(n) + L-Glutamate <=> ADP + Orthophosphate + THF-polyglutamate(n+1) (R04241, EC 6.3.2.17). Catalysed by dihydrofolate synthase / folylpolyglutamate synthase: GT3570_12920.

Name of this pathway: Biosynthesis of cofactors - Geobacillus thermoleovorans KCTC 3570
KEGG pathway gtk01240

Modules complete in this genome:
* Riboflavin biosynthesis, plants and bacteria, GTP => riboflavin/FMN/FAD (M00125)
* Tetrahydrofolate biosynthesis, GTP => THF (M00126)
* Adenine ribonucleotide biosynthesis, IMP => ADP,ATP (M00049)
* Pyrimidine ribonucleotide biosynthesis, UMP => UDP/UTP,CDP/CTP (M00052)
* NAD biosynthesis, aspartate => quinolinate => NAD (M00115)
* Menaquinone biosynthesis, chorismate (+ polyprenyl-PP) => menaquinol (M00116)
* Pantothenate biosynthesis, valine/L-aspartate => pantothenate (M00119)
* Coenzyme A biosynthesis, pantothenate => CoA (M00120)
* Cobalamin biosynthesis, cobyrinate a,c-diamide => cobalamin (M00122)
* Biotin biosynthesis, pimeloyl-ACP/CoA => biotin (M00123)
* Siroheme biosynthesis, glutamyl-tRNA => siroheme (M00846)
* Lipoic acid biosynthesis, animals and bacteria, octanoyl-ACP => dihydrolipoyl-H => dihydrolipoyl-E2 (M00883)
* Molybdenum cofactor biosynthesis, GTP => molybdenum cofactor (M00880)
* Heme biosynthesis, bacteria, glutamyl-tRNA => coproporphyrin III => heme (M00926)
* Pyridoxal phosphate biosynthesis, R5P + glyceraldehyde-3P + glutamine => pyridoxal-P (M00916)
